One subsystem of bin_23_metaspades (gzampieri/coco_paper), a genome-scale metabolic model of an organism or community that the file does not name: 3 reactions.
The model file names no subsystems; reactions are grouped by the subsystem or pathway that their identifiers have in BiGG, VMH, KEGG or MetaCyc, so a group may be only a fragment of its pathway.

- Acetyl-CoA + H2O + 2,3,4,5-Tetrahydrodipicolinate => Coenzyme A + N-Acetyl-L-2-amino-6-oxopimelate in the cytosol. L-2,3,4,5-tetrahydrodipicolinate N2-acetyltransferase (EC 2.3.1.89), no gene assigned.
- L-Glutamate + N-Acetyl-L-2-amino-6-oxopimelate <=> 2-Oxoglutarate + N6-Acetyl-LL-2,6-diaminoheptanedioate in the cytosol. E N-acetyl-L,L-diaminopimelate aminotransferase (EC 2.6.1.-), no gene assigned.
- H2O + N6-Acetyl-LL-2,6-diaminoheptanedioate <=> LL-2,6-Diaminoheptanedioate + Acetate in the cytosol. N-acetyl-L,L-diaminopimelate deacetylase (EC 3.5.1.47), no gene assigned.

Subsystem: Lysine biosynthesis